One subsystem of EMBL GEMs Acetoanaerobium sticklandii DSM 519, a genome-scale metabolic model of Acetoanaerobium sticklandii DSM 519: 6 reactions and 4 genes.
The model file names no subsystems; reactions are grouped by the subsystem or pathway that their identifiers have in BiGG, VMH, KEGG or MetaCyc, so a group may be only a fragment of its pathway.

1. Nicotinate-mononucleotide adenylyltransferase, EC 6.3.5.1
   ATP + Deamino-NAD+ + L-Glutamine + H2O → AMP + L-Glutamate + H+ + NAD+ + Diphosphate  (cytosol)
   Genes: WP_081455148.1

2. Nicotinate D-ribonucleotide synthase (ATP), EC 2.7.1.173
   ATP + Nicotinate D-ribonucleoside → ADP + H+ + Nicotinate D-ribonucleotide  (cytosol)

3. 5'-nucleotidase, EC 3.1.3.5
   H2O + Nicotinate D-ribonucleotide → Phosphate + Nicotinate D-ribonucleoside  (cytosol)
   Genes: WP_013360504.1 or WP_013362286.1

4. Nicotinamide ribonucleotide phosphohydrolase, EC 3.1.3.5
   H2O + NMN → Phosphate + N Ribosylnicotinamide C11H15N2O5  (cytosol)
   Genes: WP_013360504.1 or WP_013362286.1

5. Purine nucleoside phosphorylase, EC 2.4.2.1
   Phosphate + N Ribosylnicotinamide C11H15N2O5 ⇌ H+ + Nicotinamide + Alpha-D-Ribose 1-phosphate  (cytosol)

6. NMN synthetase, EC 2.4.2.12
   H+ + Nicotinamide + 5-Phospho-alpha-D-ribose 1-diphosphate → NMN + Diphosphate  (cytosol)
   Genes: WP_013362690.1

Subsystem: NAD Metabolism